Biosynthesis of unsaturated fatty acids in Wolbachia pipientis subsp. Culex pipiens (strain wPip)
Subsystem of Path2Models BMID000000141647, a genome-scale metabolic model of Wolbachia pipientis subsp. Culex pipiens (strain wPip). It holds 5 reactions and 5 genes.
The model assigns no subsystems; reactions are grouped by the KEGG pathway of their KEGG reaction, so a group may be only a fragment of its pathway. Arrows are two-way because the pipeline did not curate directions.

reaction | equation | compartment | EC | gene rule | PMID
R07765 | H(+) + NADH(2-) + (2E)-Octadecenoyl-[acp] ⇌ Octadecanoyl-[acyl-carrier protein] + NAD(+) | intracellular | 1.3.1.93 | WPa_0066 or WPa_0633 | -
R07764 | H2O + (2E)-Octadecenoyl-[acp] ⇌ 3-Hydroxyoctadecanoyl-[acp] | intracellular | 4.2.1.134 | WPa_1035 | -
R07763 | H(+) + 3-Oxostearoyl-[acp] + NADPH ⇌ 3-Hydroxyoctadecanoyl-[acp] + NADP(+) | intracellular | 1.1.1.100 | WPa_1198 | -
R07759 | H(+) + 3-oxooctadecanoyl-CoA(4-) + NADPH ⇌ 3-hydroxyoctadecanoyl-CoA(4-) + NADP(+) | intracellular | 1.1.1.-, 1.1.1.211, 1.1.1.330 | WPa_1198 | -
R07762 | CO(2) + 3-Oxostearoyl-[acp] + holo-[acyl-carrier protein] ⇌ carboxyacetyl-[acyl-carrier protein] + palmitoyl-[acyl-carrier protein] | intracellular | 2.3.1.179, 2.3.1.199, 2.3.1.41 | WPa_0759 | -

Genes: WPa_0066, WPa_0633, WPa_1035, WPa_0759, WPa_1198